One subsystem of Path2Models BMID000000142150, a genome-scale metabolic model of Deinococcus peraridilitoris (strain DSM 19664 / LMG 22246 / CIP 109416 / KR-200): 24 reactions and 14 genes.
The model assigns no subsystems; reactions are grouped by the KEGG pathway of their KEGG reaction, so a group may be only a fragment of its pathway. Arrows are two-way because the pipeline did not curate directions.

1. R03898, EC 4.2.1.35
   H2O + citraconate(2-) <=> D-erythro-3-methylmalate(2-)  (intracellular)
   Genes: Deipe_0010 or Deipe_0011

2. (2R,3S)-3-methylmalate:NAD+ oxidoreductase, EC 1.1.1.85, 1.1.1.n5
   NADH(2-) + CO(2) + 2-oxobutanoate <=> D-erythro-3-methylmalate(2-) + NAD(+)  (intracellular)
   Genes: Deipe_0012

3. L-leucine:NAD+ oxidoreductase (deaminating), EC 1.4.1.9
   H(+) + NADH(2-) + NH4(+) + 4-methyl-2-oxopentanoate <=> L-leucine zwitterion + H2O + NAD(+)  (intracellular)
   Genes: Deipe_0837 or Deipe_3280

4. L-Leucine:2-oxoglutarate aminotransferase, EC 2.6.1.42, 2.6.1.6, 2.6.1.67
   4-methyl-2-oxopentanoate + L-glutamate <=> L-leucine zwitterion + 2-oxoglutarate  (intracellular)
   Genes: Deipe_3280 or Deipe_0837

5. L-Valine:2-oxoglutarate aminotransferase, EC 2.6.1.42, 2.6.1.6
   3-methyl-2-oxobutanoate + L-glutamate <=> L-valine zwitterion + 2-oxoglutarate  (intracellular)
   Genes: Deipe_3280 or Deipe_0837

6. L-Isoleucine:2-oxoglutarate aminotransferase, EC 2.6.1.42, 2.6.1.67
   2-oxoglutarate + L-isoleucine zwitterion <=> (S)-3-methyl-2-oxovalerate + L-glutamate  (intracellular)
   Genes: Deipe_3280 or Deipe_0837

7. (R)-2,3-Dihydroxy-3-methylpentanoate hydro-lyase, EC 4.2.1.9
   H2O + (S)-3-methyl-2-oxovalerate <=> (2R,3R)-2,3-dihydroxy-3-methylpentanoate  (intracellular)
   Genes: Deipe_0019

8. (R)-2,3-Dihydroxy-3-methylpentanoate:NADP+ oxidoreductase (isomerizing), EC 1.1.1.86
   H(+) + (R)-3-hydroxy-3-methyl-2-oxopentanoate + NADPH <=> (2R,3R)-2,3-dihydroxy-3-methylpentanoate + NADP(+)  (intracellular)
   Genes: Deipe_0015

9. (R)-2,3-Dihydroxy-3-methylbutanoate:NADP+ oxidoreductase (isomerizing), EC 1.1.1.86
   H(+) + 3-hydroxy-3-methyl-2-oxobutanoate + NADPH <=> NADP(+) + 2,3-dihydroxy-3-methylbutanoate  (intracellular)
   Genes: Deipe_0015

10. 2,3-Dihydroxy-3-methylbutanoate hydro-lyase, EC 4.2.1.9
   2,3-dihydroxy-3-methylbutanoate <=> H2O + 3-methyl-2-oxobutanoate  (intracellular)
   Genes: Deipe_0019

11. acetyl-CoA:3-methyl-2-oxobutanoate C-acetyltransferase (thioester-hydrolysing, carboxymethyl-forming), EC 2.3.3.13, 4.1.3.12
   H2O + acetyl-CoA(4-) + 3-methyl-2-oxobutanoate <=> H(+) + CoA + (2S)-2-isopropylmalate(2-)  (intracellular)
   Genes: Deipe_0016 or Deipe_0569

12. 2-Isopropylmalate hydro-lyase, EC 4.2.1.33
   (2S)-2-isopropylmalate(2-) <=> 2-isopropylmaleate(2-) + H2O  (intracellular)
   Genes: Deipe_0010 or Deipe_0011

13. 3-Isopropylmalate hydro-lyase, EC 4.2.1.33
   (2R,3S)-3-isopropylmalate(2-) <=> 2-isopropylmaleate(2-) + H2O  (intracellular)
   Genes: Deipe_0010 or Deipe_0011

14. L-Valine:NAD+ oxidoreductase(deaminating), EC 1.4.1.23, 1.4.1.9
   H(+) + NADH(2-) + NH4(+) + 3-methyl-2-oxobutanoate <=> L-valine zwitterion + H2O + NAD(+)  (intracellular)
   Genes: Deipe_0837 or Deipe_3280

15. 3-Isopropylmalate:NAD+ oxidoreductase, EC 1.1.1.85
   H(+) + NADH(2-) + (2S)-2-isopropyl-3-oxosuccinate(2-) <=> NAD(+) + (2R,3S)-3-isopropylmalate(2-)  (intracellular)
   Genes: Deipe_0012

16. L-Isoleucine:NAD+ oxidoreductase(deaminating), EC 1.4.1.9
   H2O + L-isoleucine zwitterion + NAD(+) <=> H(+) + NADH(2-) + NH4(+) + (S)-3-methyl-2-oxovalerate  (intracellular)
   Genes: Deipe_0837 or Deipe_3280

17. L-threonine ammonia-lyase (2-oxobutanoate-forming), EC 4.3.1.19
   NH4(+) + 2-oxobutanoate <=> L-threonine zwitterion  (intracellular)
   Genes: Deipe_0848 or Deipe_2440 or Deipe_4237

18. L-Valine:pyruvate aminotransferase, EC 2.6.1.66
   3-methyl-2-oxobutanoate + L-alanine zwitterion <=> L-valine zwitterion + pyruvate  (intracellular)
   Genes: Deipe_0837 or Deipe_3280

19. pyruvate:2-oxobutanoate acetaldehydetransferase (decarboxylating), EC 2.2.1.6, 4.1.3.18
   H(+) + 2-oxobutanoate + pyruvate <=> (S)-2-hydroxy-2-ethyl-3-oxobutanoate + CO(2)  (intracellular)
   Genes: Deipe_0013 or Deipe_0014

20. (S)-2-Aceto-2-hydroxybutanoate:NADP+ oxidoreductase (isomerizing), EC 1.1.1.86, 5.4.99.3
   (S)-2-hydroxy-2-ethyl-3-oxobutanoate <=> (R)-3-hydroxy-3-methyl-2-oxopentanoate  (intracellular)
   Genes: Deipe_0015

21. pyruvate:pyruvate acetaldehydetransferase (decarboxylating), EC 2.2.1.6, 4.1.3.18
   H(+) + 2 pyruvate <=> CO(2) + 2-acetyllactate  (intracellular)
   Genes: Deipe_0013 or Deipe_0014

22. 2-Acetolactate methylmutase, EC 1.1.1.86, 5.4.99.3
   3-hydroxy-3-methyl-2-oxobutanoate <=> 2-acetyllactate  (intracellular)
   Genes: Deipe_0015

23. R01652, EC 1.1.1.85
   H(+) + (2S)-2-isopropyl-3-oxosuccinate(2-) <=> CO(2) + 4-methyl-2-oxopentanoate  (intracellular)
   Genes: Deipe_0012

24. (R)-2-Methylmalate hydro-lyase, EC 4.2.1.35
   H2O + citraconate(2-) <=> D-citramalate(2-)  (intracellular)
   Genes: Deipe_0010 or Deipe_0011

Genes: Deipe_0848, Deipe_2440, Deipe_4237, Deipe_0837, Deipe_3280, Deipe_0010, Deipe_0011, Deipe_0012, Deipe_0015, Deipe_0016, Deipe_0569, Deipe_0019, Deipe_0013, Deipe_0014

Subsystem: Valine, leucine and isoleucine biosynthesis